Methane metabolism in Ketogulonicigenium vulgare (strain WSH-001)
Subsystem of Path2Models BMID000000142385, a genome-scale metabolic model of Ketogulonicigenium vulgare (strain WSH-001). It holds 21 reactions and 24 genes.
The model assigns no subsystems; reactions are grouped by the KEGG pathway of their KEGG reaction, so a group may be only a fragment of its pathway. Arrows are two-way because the pipeline did not curate directions.

1. D-fructose-1,6-bisphosphate D-glyceraldehyde-3-phosphate-lyase (glycerone-phosphate-forming) (MNXR2184_i), EC 4.1.2.13
   D-fructofuranose 1,6-bisphosphate(4-) <=> D-glyceraldehyde 3-phosphate + glycerone phosphate  (intracellular)
   Genes: KVU_0671
   KEGG R01068, R01070

2. D-Fructose-1,6-bisphosphate 1-phosphohydrolase (MNXR39683_i), EC 3.1.3.11
   H2O + D-fructofuranose 1,6-bisphosphate(4-) <=> beta-D-fructofuranose 6-phosphate(2-) + phosphate  (intracellular)
   Genes: KVU_1985
   KEGG R00762, R04780

3. ATP:D-fructose-6-phosphate 1-phosphotransferase (MNXR39694_i), EC 2.7.1.11
   H(+) + D-fructofuranose 1,6-bisphosphate(4-) + ADP <=> ATP + beta-D-fructofuranose 6-phosphate(2-)  (intracellular)
   Genes: KVU_1985
   KEGG R00756, R04779

4. Acetate:CoA ligase (AMP-forming) (MNXR453_i), EC 6.2.1.1
   diphosphate(3-) + AMP + acetyl-CoA(4-) <=> CoA + acetate + ATP  (intracellular)
   Genes: KVU_1477
   KEGG R00235

5. (S)-malate:NAD+ oxidoreductase (MNXR3464_i), EC 1.1.1.299, 1.1.1.37, 1.1.1.38
   H(+) + NADH(2-) + oxaloacetate <=> NAD(+) + (S)-malate  (intracellular)
   Genes: KVU_2458
   KEGG R00342

6. 3-Phospho-D-glycerate:NAD+ 2-oxidoreductase (MNXR4184_i), EC 1.1.1.95
   H(+) + NADH(2-) + 3-phospho-hydroxypyruvate <=> 3-phospho-D-glycerate + NAD(+)  (intracellular)
   Genes: KVU_2358 or KVU_PA0138
   KEGG R01513

7. 2-Phospho-D-glycerate 2,3-phosphomutase (MNXR4195_i), EC 5.4.2.1, 5.4.2.4
   3-phospho-D-glycerate <=> 2-phospho-D-glycerate  (intracellular)
   Genes: KVU_2126
   KEGG R01518

8. 2-phospho-D-glycerate hydro-lyase (phosphoenolpyruvate-forming) (MNXR1898_i), EC 4.2.1.11
   H2O + phosphoenolpyruvate <=> 2-phospho-D-glycerate  (intracellular)
   Genes: KVU_1655
   KEGG R00658

9. D-Glycerate:NAD+ 2-oxidoreductase (MNXR2769_i), EC 1.1.1.26, 1.1.1.29, 1.1.1.79, 1.1.1.81
   H(+) + NADH(2-) + 3-hydroxypyruvate <=> D-glycerate + NAD(+)  (intracellular)
   Genes: KVU_1085
   KEGG R01388

10. S-(hydroxymethyl)glutathione dehydrogenase (MNXR2062_i), EC 1.-.-.-, 1.1.1.284
   H(+) + NADH(2-) + S-formylglutathionate(1-) <=> S-(hydroxymethyl)glutathione(1-) + NAD(+)  (intracellular)
   Genes: KVU_2476
   KEGG R06983

11. methanol:NAD+ oxidoreductase (MNXR640_i), EC 1.1.1.244
   H(+) + NADH(2-) + formaldehyde <=> methanol + NAD(+)  (intracellular)
   Genes: KVU_1833 or KVU_PA0112
   KEGG R00605

12. Methanol:oxygen oxidereductase (MNXR10335_i), EC 1.1.3.13
   hydrogen peroxide + formaldehyde <=> methanol + dioxygen  (intracellular)
   Genes: KVU_1833 or KVU_PA0112
   KEGG R00608

13. methanol:ferricytochrome-c oxidoreductase (MNXR14745_i), EC 1.1.2.7
   2 H(+) + 2 ferrocytochrome c + formaldehyde <=> methanol + 2 ferricytochrome c  (intracellular)
   Genes: KVU_1833 or KVU_PA0112
   KEGG R01146

14. 3-Phosphoserine:2-oxoglutarate aminotransferase (MNXR32268_i), EC 2.6.1.52
   2-oxoglutarate + O-phospho-L-serine <=> 3-phospho-hydroxypyruvate + L-glutamate  (intracellular)
   Genes: KVU_2357
   KEGG R04173

15. O-phospho-L-serine phosphohydrolase (MNXR4486_i), EC 3.1.3.2, 3.1.3.26, 3.1.3.3, 3.1.3.8
   H2O + O-phospho-L-serine <=> L-serine + phosphate  (intracellular)
   Genes: KVU_2349
   KEGG R00582

16. L-Serine:glyoxylate aminotransferase (MNXR5465_i), EC 2.6.1.45
   L-serine + glyoxylate <=> glycine + 3-hydroxypyruvate  (intracellular)
   Genes: KVU_1756
   KEGG R00588

17. 5,10-Methylenetetrahydrofolate:glycine hydroxymethyltransferase (MNXR2619_i), EC 2.1.2.1
   (6R)-5,10-methylenetetrahydrofolate + H2O + glycine <=> L-serine + (6S)-5,6,7,8-tetrahydrofolate  (intracellular)
   Genes: KVU_1097
   KEGG R00945

18. S-Formylglutathione hydrolase (MNXR4826_i), EC 3.1.2.12
   H2O + S-formylglutathionate(1-) <=> H(+) + formate + glutathione  (intracellular)
   Genes: KVU_2475
   KEGG R00527

19. phosphate:oxaloacetate carboxy-lyase (adding phosphate;phosphoenolpyruvate-forming) (MNXR4381_i), EC 4.1.1.31
   H(+) + oxaloacetate + phosphate <=> CO(2) + H2O + phosphoenolpyruvate  (intracellular)
   Genes: KVU_2567
   KEGG R00345

20. pyruvate:ferredoxin 2-oxidoreductase (CoA-acetylating) (MNXR56605_i), EC 1.2.7.-, 1.2.7.1
   H(+) + CO(2) + reduced ferredoxin + acetyl-CoA(4-) <=> CoA + oxidized ferredoxin + pyruvate  (intracellular)
   Genes: KVU_0667 or KVU_0668 or KVU_0669 or KVU_1453 or KVU_2452
   KEGG R01196

21. ATP:pyruvate,water phosphotransferase (MNXR4414_i), EC 2.7.9.2
   H2O + pyruvate + ATP <=> 2 H(+) + AMP + phosphoenolpyruvate + phosphate  (intracellular)
   Genes: KVU_2550
   KEGG R00199

Genes: KVU_0671, KVU_1655, KVU_2126, KVU_1985, KVU_1477, KVU_2458, KVU_1756, KVU_2358, KVU_PA0138, KVU_2357, KVU_2349, KVU_1085, KVU_2475, KVU_2476, KVU_1833, KVU_PA0112, KVU_1097, KVU_0667, KVU_0668, KVU_0669, KVU_1453, KVU_2452, KVU_2567, KVU_2550